Starch and sucrose metabolism in an organism or community that the file does not name
Subsystem of SRR9220169.asm1 (Gibbons-Lab/2021_microbiome_course_data), a genome-scale metabolic model of an organism or community that the file does not name. It holds 8 reactions and 10 genes.
The model file names no subsystems; reactions are grouped by the subsystem or pathway that their identifiers have in BiGG, VMH, KEGG or MetaCyc, so a group may be only a fragment of its pathway.

1. 6PHBG_2
   Cellobiose 6 phosphate C12H21O14P + H2O => D-Glucose 6-phosphate + D-Glucose + 2 H+  (cytosol)
   Genes: k141_36_186 or k141_36_187

2. Maltose 6  phosphate glucosidase, EC 3.2.1.122
   H2O + Maltose 6'-phosphate <=> D-Glucose 6-phosphate + D-Glucose  (cytosol)
   Genes: k141_36_186 or k141_36_187

3. Beta-glucosidase, EC 3.2.1.21, 3.2.1.74
   Cellobiose + H2O <=> 2 D-Glucose  (cytosol)
   Genes: k141_29_58 or k141_43_92

4. FFSD_2
   H2O + Sucrose 6-phosphate => Beta-D-fructose + D-Glucose 6-phosphate  (cytosol)
   Genes: k141_52_86

5. Alpha glucosidase, EC 3.2.1.20
   H2O + Maltose => 2 D-Glucose  (cytosol)
   Genes: k141_34_70 or k141_9_60

6. Maltose phosphorylase, EC 2.4.1.8
   Maltose + Phosphate => Beta D Glucose 1 phosphate + D-Glucose  (cytosol)
   Genes: k141_38_42

7. PGMT_2
   Beta D Glucose 1 phosphate => D-Glucose 6-phosphate  (cytosol)
   Genes: k141_38_43

8. MNXR86162
   Maltose + Phosphate => H2O + Maltose 6'-phosphate  (cytosol)
   Genes: k141_34_35